Organism: Saccharomyces cerevisiae
Category: Metabolic

## Description
The biosynthesis of cardiolipin (CL) begins in the endoplasmic reticulum. Glycerone phosphate interacts with an NADPH resulting in the release of NADP and glycerol 3-phosphate. Glycerol 3-phosphate reacts with glycerol-3-phosphate O-acyltransferase resulting in the release of 1-acyl-sn-glycerol 3-phosphate (lysophosphatidic acid or LysoPA). The resulting compound reacts with an acyl-CoA via lysophosphatidate acyltransferase, resulting in the release of a phosphatidic acid (PA or 1,2-diacyl-sn-glycerol 3-phosphate). Phosphatidic acid is transported to the mitochondrial outer membrane. Once in, it gets transported into the mitochondrial inner membrane. The phosphatidic acid reacts with cytidine triphosphate through a phosphatidate cytidyltransferase resulting in the release of a CDP-diacylglycerol (CDP-DG). The resulting compound reacts with a glycerol 3-phosphate through a CDP-diacylglycerol-glycerol-3-phosphate 3-phosphatidyltransferase resulting in the release of cytidine monophosphate and phosphatidylglycerophosphate (PGP). PGP reacts with phosphatidylglycerophosphatase GEP4 resulting in the release of phosphatidylglycerol (PG). PG reacts with a CDP-DG through a cardiolipin synthase resulting in the release of CL and cytidine monophosphate. Cardiolipin remodelling begins with the removal of an acyl chain to form 1-monolysocardiolipin (1-MLCL) via the lipase Cld1p. This is followed by the enzyme Taz1p transferring an acyl chain from a phospholipid (e.g. phosphatidylcholine) to reform cardiolipin.

## Reactions and transport
1. Hydrogen Ion + Glycerone phosphate + NADPH => NADP + Glycerol 3-phosphate
2. (2E)-Hexadecenoyl-CoA + Glycerol 3-phosphate => Coenzyme A + 1-palmitoylglycerol 3-phosphate; catalysed by Glycerol-3-phosphate O-acyltransferase (GPT2, SCT1)
3. Palmityl-CoA + 1-palmitoylglycerol 3-phosphate => Coenzyme A + PA(12:0/14:1(9Z)); catalysed by oleoyl-CoA: lysophosphatidate acyltransferase (LOA1, ALE1, TGL4, SLC1, TGL5)
4. Transport: PA(12:0/14:1(9Z)) [Mitochondrial Outer Membrane] => PA(12:0/14:1(9Z)) [Inner Membrane]; transporter: Ups1/Mdm35p heterodimer (UPS1, MDM35)
5. Transport: PA(12:0/14:1(9Z)) [Endoplasmic Reticulum] => PA(12:0/14:1(9Z)) [Mitochondrial Outer Membrane]; transporter: ERMES COMPLEX (MMM1, MDM12, MDM10, MDM34)
6. PA(12:0/14:1(9Z)) + Cytidine triphosphate + Hydrogen Ion => CDP-DG(12:0/14:1(9Z)) + Pyrophosphate; catalysed by Phosphatidate cytidylyltransferase (CDS1, TAM41); EC 2.7.7.41
7. CDP-DG(12:0/14:1(9Z)) + Glycerol 3-phosphate => Cytidine monophosphate + PGP(16:0/16:0) + Hydrogen Ion; catalysed by CDP-diacylglycerol--glycerol-3-phosphate 3-phosphatidyltransferase (PGS1); EC 2.7.8.5
8. Water + PGP(16:0/16:0) => PG(16:0/16:0) + Phosphate; catalysed by Phosphatidylglycerophosphatase GEP4, mitochondrial (GEP4); EC 3.1.3.27
9. PG(16:0/16:0) + CDP-DG(18:0/20:0) => Cytidine monophosphate + CL(12:0/14:1(9Z)/18:0/20:0) + Hydrogen Ion; catalysed by Cardiolipin synthase (CMP-forming) (CRD1); EC 2.7.8.41
10. CL(12:0/14:1(9Z)/18:0/20:0) => CL(12:0/14:1(9Z)/18:0/20:0) (the change is not specified)
11. CL(12:0/14:1(9Z)/18:0/20:0) => 1-MLCL(0:0/12:0/14:1(9Z)/18:0); catalysed by lipase Cldp1 (CENPK1137D_3078)
12. 1-MLCL(0:0/12:0/14:1(9Z)/18:0) => 2-MLCL(12:0/14:1(9Z)/18:0/0:0)
13. 2-MLCL(12:0/14:1(9Z)/18:0/0:0) => 2-MLCL(12:0/14:1(9Z)/18:0/0:0) (the change is not specified)
14. 2-MLCL(12:0/14:1(9Z)/18:0/0:0) => CL(12:0/14:1(9Z)/18:0/20:0); catalysed by transacylase Taz1p (CENPK1137D_1833)

## Proteins
Glycerol-3-phosphate O-acyltransferase 2 (GPT2, P36148); Glycerol-3-phosphate O-acyltransferase 1 (SCT1, P32784); acyl-CoA:lyso-phospholipid acyltransferase (ALE1, Q08548); Probable 1-acyl-sn-glycerol-3-phosphate acyltransferase (SLC1, P33333); Lipase 4 (TGL4, P36165); Lysophosphatidic acid:oleoyl-CoA acyltransferase 1 (LOA1, Q06508); Lipase 5 (TGL5, Q12043); CDP-diacylglycerol--glycerol-3-phosphate 3-phosphatidyltransferase (PGS1, P25578); Phosphatidate cytidylyltransferase, mitochondrial (TAM41, P53230); Phosphatidylglycerophosphatase GEP4, mitochondrial (GEP4, P38812); Protein UPS1, mitochondrial (UPS1, Q05776); Mitochondrial distribution and morphology protein 34 (MDM34, P53083); Phosphatidate cytidylyltransferase (CDS1, P38221); Mitochondrial distribution and morphology protein 35 (MDM35, O60200); Maintenance of mitochondrial morphology protein 1 (MMM1, P41800); Mitochondrial distribution and morphology protein 10 (MDM10, P18409); Mitochondrial distribution and morphology protein 12 (MDM12, Q92328); Cardiolipin synthase (CMP-forming) (CRD1, Q07560); lipase Cldp1 (CENPK1137D_3078, N1P9W4); transacylase Taz1p (CENPK1137D_1833, N1NWI7)

## Metabolites
(2E)-Hexadecenoyl-CoA; 1-MLCL(0:0/12:0/14:1(9Z)/18:0); 1-palmitoylglycerol 3-phosphate; 2-MLCL(12:0/14:1(9Z)/18:0/0:0); CDP-DG(12:0/14:1(9Z)); CDP-DG(18:0/20:0); CL(12:0/14:1(9Z)/18:0/20:0); Coenzyme A; Cytidine monophosphate; Cytidine triphosphate; Glycerol 3-phosphate; Glycerone phosphate; Hydrogen Ion; NADP; NADPH; PA(12:0/14:1(9Z)); PG(16:0/16:0); PGP(16:0/16:0); Palmityl-CoA; Phosphate; Pyrophosphate; Water

Pathway: Cardiolipin Biosynthesis CL(12:0/14:1(9Z)/18:0/20:0) (SMP0005901, PW006699)